Glycine, serine, alanine, and threonine metabolism in Eshraghiella crossota DSM 2876
Subsystem of Butyrivibrio crossotus DSM 2876 (cgj-tang/MAMBO_MCMC_run), a genome-scale metabolic model of Eshraghiella crossota DSM 2876. It holds 3 reactions and 4 genes.
The model file names no subsystems; reactions are grouped by the subsystem or pathway that their identifiers have in BiGG, VMH, KEGG or MetaCyc, so a group may be only a fragment of its pathway.

1. aspartate kinase, irreversible
   L-aspartate(1-) + ATP => 4-Phospho-L-aspartate + ADP  (cytosol)
   Genes: 511680.4.peg.1100

2. homoserine dehydrogenase (NADH), EC 1.1.1.3
   L-homoserine + Nicotinamide adenine dinucleotide <=> L-Aspartate 4-semialdehyde + proton + Nicotinamide adenine dinucleotide - reduced  (cytosol)
   Genes: 511680.4.peg.1102

3. 3-Phospho-D-glycerateNAD+ 2-oxidoreductase, EC 1.1.1.95
   3-Phospho-D-glycerate + Nicotinamide adenine dinucleotide <=> 3-phosphonatooxypyruvate(3-) + proton + Nicotinamide adenine dinucleotide - reduced  (cytosol)
   Genes: 511680.4.peg.1690 or 511680.4.peg.2315